Respiration in Helicobacter pylori Hp P 62
Subsystem of AGORA2 Helicobacter pylori Hp P 62, a genome-scale metabolic model of Helicobacter pylori Hp P 62, version 2.01. It holds 6 reactions and 6 genes.
Reactions are grouped by the subsystem they have in other AGORA2 strains.

1. ATP synthase (four protons for one ATP), periplasmatic (ATPS4pp)
   ADP [cytoplasm] + 4 H+ [periplasm] + phosphate [cytoplasm] → ATP [cytoplasm] + H2O [cytoplasm] + 3 H+ [cytoplasm]

2. cytochrome-c oxidase (2 protons) (CYO1b), EC 1.9.3.1
   2 Ferrocytochrome C + 2 H+ + 0.5 O2 → 2 Ferricytochrome c + H2O  (cytoplasm)
   Genes: AYS71_RS00770 or AYS71_RS00765 or AYS71_RS00760 or AYS71_RS00755
   MetaNetX MNXR68605

3. Cytochrome oxidase, proton pump (Menaquinol), periplasmatic (CYOmqpp)
   4 H+ [cytoplasm] + Menaquinol 8 [cytoplasm] + 0.5 O2 [cytoplasm] → H2O [cytoplasm] + 4 H+ [periplasm] + Menaquinone 8 [cytoplasm]

4. Fe2 NAD oxidoreductase (FE2DH)
   2 Fe2+ + H+ + NAD+ ⇌ 2 Fe3+ + NADH  (cytoplasm)
   Genes: AYS71_RS01230
   MetaNetX MNXR7459

5. flavin reductase (NAD) (FLVRx), EC 1.5.1.36, 1.5.1.41
   H+ + NADH + Riboflavin → NAD+ + Reduced riboflavin  (cytoplasm)
   Genes: AYS71_RS03230
   MetaNetX MNXR82867

6. NADH dehydrogenase (ubiquinone-8 & 3.5 protons), periplasmatic (NADH6pp)
   4.5 H+ [cytoplasm] + NADH [cytoplasm] + Ubiquinone-8 [cytoplasm] → 3.5 H+ [periplasm] + NAD+ [cytoplasm] + Ubiquinol-8 [cytoplasm]